One subsystem of iCN718 strain model 470.2026, a genome-scale metabolic model of Acinetobacter baumannii strain 470.2026: 3 reactions and 2 genes.

1. Trehalose-6-phosphate hydrolase, EC 3.2.1.122, 3.2.1.93
   H2O + Alpha,alpha'-Trehalose 6-phosphate -> D-Glucose 6-phosphate + D-Glucose  (cytosol)

2. Alpha,alpha-trehalose-phosphate synthase (UDP-forming), EC 2.4.1.15
   D-Glucose 6-phosphate + UDPglucose <-> H+ + Alpha,alpha'-Trehalose 6-phosphate + UDP C9H11N2O12P2  (cytosol)
   Genes: ABAYE3007

3. Trehalose-phosphatase, EC 3.1.3.12
   H2O + Alpha,alpha'-Trehalose 6-phosphate -> Phosphate + Trehalose  (cytosol)
   Genes: ABAYE3006

Subsystem: Starch and sucrose metabolism